output_orthofinder_from_LF82 (PaulineGHG/aucomana): D-galactarate degradation I
Organism: an organism or community that the file does not name
3 reactions and 5 genes.

1. 2-dehydro-3-deoxyglucarate aldolase
   5-dehydro-4-deoxy-D-glucarate <=> pyruvate + tartronate semialdehyde  (cytosol)
   Genes: EC042_3416

2. 2-hydroxy-3-oxopropionate reductase
   tartronate semialdehyde + NAD(P)H + H+ => D-glycerate + NAD(P)+  (cytosol)
   Genes: (EC042_3415) or (EC042_0553)

3. glycerate kinase 1
   D-glycerate + ATP => H+ + 2-phospho-D-glycerate + ADP  (cytosol)
   Genes: (EC042_3414) or (EC042_0557)

Genes: EC042_3414, EC042_0557, EC042_3416, EC042_3415, EC042_0553